Glycerophospholipid metabolism in Lactobacillus coryniformis subsp. coryniformis CECT 5711
Subsystem of AGORA 1.03 Lactobacillus coryniformis subsp. coryniformis CECT 5711, a genome-scale metabolic model of Lactobacillus coryniformis subsp. coryniformis CECT 5711. It holds 156 reactions and 19 genes.

1. 14-methyl-hexa-decanoyl-ACP[acyl-carrier-protein] transferase (AIHPDCOATA)
   14-methyl-hexa-decanoyl-ACP + CoA <=> acyl carrier protein + fa12coa,Anteiso-C17:0 CoA Anteisoheptadecanoyl-CoA  (cytosol)
   Genes: g.25201.CDS.474

2. 2-methylbutanoyl-CoA[acyl-carrier-protein] transferase (2MBCOATA)
   2-methylbutanoyl-CoA(4-) + acyl carrier protein <=> 2-methylbutanoyl-ACP,2-methylbutyryl-ACP + CoA  (cytosol)
   Genes: g.25201.CDS.474

3. 12-methyl-tetra-decanoyl-ACP[acyl-carrier-protein] transferase (AIPDCOATA)
   12-methyl-tetra-decanoyl-ACP + CoA <=> acyl carrier protein + fa4coa,Anteiso-C15:0 CoA Anteisopentadecanoyl-CoA  (cytosol)
   Genes: g.25201.CDS.474

4. 2-methylpropionyl-CoA[acyl-carrier-protein] transferase (IBCOATA)
   acyl carrier protein + isobutyryl-CoA(4-) <=> 2-methylpropionyl-ACP,isobutyryl-ACP + CoA  (cytosol)
   Genes: g.25201.CDS.474

5. 14-methyl-pentadecanoyl-ACP[acyl-carrier-protein] transferase (IHDCOATA)
   14-methyl-pentadecanoyl-ACP + CoA <=> acyl carrier protein + fa6coa,Iso-C16:0 CoA Isohexadecanoyl-CoA  (cytosol)
   Genes: g.25201.CDS.474

6. 15-methyl-hexa-decanoyl-ACP[acyl-carrier-protein] transferase (IHPDCOATA)
   15-methyl-hexa-decanoyl-ACP + CoA <=> acyl carrier protein + fa11coa, Iso-C17:0 CoA Isoheptadecanoyl-CoA  (cytosol)
   Genes: g.25201.CDS.474

7. 13-methyl-tetra-decanoyl-ACP[acyl-carrier-protein] transferase (IPDCOATA)
   13-methyl-tetra-decanoyl-ACP + CoA <=> acyl carrier protein + fa3coa,Iso-C15:0 CoA Isopentadecanoyl-CoA  (cytosol)
   Genes: g.25201.CDS.474

8. 12-methyl-tridecanoyl-ACP[acyl-carrier-protein] transferase (ITDCOATA)
   12-methyl-tridecanoyl-ACP + CoA <=> acyl carrier protein + fa1coa,Iso-C14:0 CoA Isotetradecanoyl-CoA  (cytosol)
   Genes: g.25201.CDS.474

9. 3-methylbutanoyl-CoA[acyl-carrier-protein] transferase (IVCOATA)
   acyl carrier protein + Isovaleryl-CoA <=> 3-methylbutanoyl-ACP,isovaleryl-ACP + CoA  (cytosol)
   Genes: g.25201.CDS.474

10. hexadecanoyl-ACP[acyl-carrier-protein] transferase (PMTCOATA)
   CoA + Palmitoyl-ACP (n-C16:0ACP) <=> acyl carrier protein + Palmitoyl-CoA (n-C16:0CoA)  (cytosol)
   Genes: g.25201.CDS.474

11. stearyl-ACP[acyl-carrier-protein] transferase (STCOATA)
   CoA + Octadecanoyl-ACP (n-C18:0ACP) <=> acyl carrier protein + Stearoyl-CoA (n-C18:0CoA)  (cytosol)
   Genes: g.25201.CDS.474

12. tetradecanoyl-ACP[acyl-carrier-protein] transferase (TDCOATA)
   CoA + Myristoyl-ACP (n-C14:0ACP) <=> acyl carrier protein + Tetradecanoyl-CoA (n-C14:0CoA)  (cytosol)
   Genes: g.25201.CDS.474

13. myristoyl-1-acylglycerol-3-phosphate O-acyltransferase (ACOAAGPAT140)
   1-tetradecanoyl-sn-glycerol 3-phosphate + Tetradecanoyl-CoA (n-C14:0CoA) => CoA + 1,2-ditetradecanoyl-sn-glycerol 3-phosphate  (cytosol)
   Genes: g.25201.CDS.919

14. CDP-diacylglycerol synthetase (n-C14:0) (DASYN140), EC 2.7.7.41
   CTP + H+ + 1,2-ditetradecanoyl-sn-glycerol 3-phosphate => CDP-1,2-ditetradecanoylglycerol + Diphosphate  (cytosol)
   Genes: g.25201.CDS.626

15. Phosphatidylglycerol synthase (n-C14:0) (PGSA140)
   CDP-1,2-ditetradecanoylglycerol + Glycerol 3-phosphate => CMP + H+ + Phosphatidylglycerophosphate (ditetradecanoyl, n-C14:0)  (cytosol)
   Genes: g.25201.CDS.2511

16. stearoyl-1-acylglycerol-3-phosphate O-acyltransferase (ACOAAGPAT180)
   1-octadecanoyl-sn-glycerol 3-phosphate + Stearoyl-CoA (n-C18:0CoA) => CoA + 1,2-dioctadecanoyl-sn-glycerol 3-phosphate  (cytosol)
   Genes: g.25201.CDS.919

17. CDP-diacylglycerol synthetase (n-C18:0) (DASYN180), EC 2.7.7.41
   CTP + H+ + 1,2-dioctadecanoyl-sn-glycerol 3-phosphate => CDP-1,2-dioctadecanoylglycerol + Diphosphate  (cytosol)
   Genes: g.25201.CDS.626

18. Phosphatidylglycerol synthase (n-C18:0) (PGSA180), EC 2.7.8.5
   CDP-1,2-dioctadecanoylglycerol + Glycerol 3-phosphate => CMP + H+ + Phosphatidylglycerophosphate (dioctadecanoyl, n-C18:0)  (cytosol)
   Genes: g.25201.CDS.2511

19. phosphatidylglycerol phosphate phosphatase (n-C18:0) (PGPP180), EC 3.1.3.27
   H2O + Phosphatidylglycerophosphate (dioctadecanoyl, n-C18:0) => Phosphatidylglycerol (dioctadecanoyl, n-C18:0) + phosphate  (cytosol)
   Genes: unknown gene

20. stearoyl-cardiolipin synthase (CLPNS180)
   2 Phosphatidylglycerol (dioctadecanoyl, n-C18:0) <=> cardiolipin (tetraoctadecanoyl, n-C18:0) + Glycerol  (cytosol)
   Genes: g.25201.CDS.1120

21. myristoyl-cardiolipin synthase (CLPNS140)
   2 Phosphatidylglycerol (ditetradecanoyl, n-C14:0) <=> cardiolipin (tetratetradecanoyl, n-C14:0) + Glycerol  (cytosol)
   Genes: g.25201.CDS.1120

22. palmitoyl-cardiolipin synthase (CLPNS160)
   2 Phosphatidylglycerol (dihexadecanoyl, n-C16:0) <=> cardiolipin (tetrahexadecanoyl, n-C16:0) + Glycerol  (cytosol)
   Genes: g.25201.CDS.1120

23. anteisopentadecanoyl-cardiolipin synthase (CLPNSAI15)
   2 Phosphatidylglycerol (12-methyl-tetradecanoyl, anteiso-C15) <=> cardiolipin (12-methyl-tetradecanoyl, anteiso-C15) + Glycerol  (cytosol)
   Genes: g.25201.CDS.1120

24. anteisoheptadecanoyl-cardiolipin synthase (CLPNSAI17)
   2 Phosphatidylglycerol (14-methyl-hexadecanoyl, anteiso-C17) <=> cardiolipin (14-methyl-hexadecanoyl, anteiso-C17) + Glycerol  (cytosol)
   Genes: g.25201.CDS.1120

25. isotetradecanoyl-cardiolipin synthase (CLPNSI14)
   2 Phosphatidylglycerol (12-methyltridecanoyl, iso-C14) <=> cardiolipin (12-methyl-tridecanoyl, iso-C14) + Glycerol  (cytosol)
   Genes: g.25201.CDS.1120

26. isopentadecanoyl-cardiolipin synthase (CLPNSI15)
   2 Phosphatidylglycerol (13-methyltetradecanoyl, iso-C15) <=> cardiolipin (13-methyl-tetradecanoyl, iso-C15) + Glycerol  (cytosol)
   Genes: g.25201.CDS.1120

27. isohexadecanoyl-cardiolipin synthase (CLPNSI16)
   2 Phosphatidylglycerol (14-methylpentadecanoyl, iso-C16) <=> cardiolipin (14-methyl-pentadecanoyl, iso-C16) + Glycerol  (cytosol)
   Genes: g.25201.CDS.1120

28. isoheptadecanoyl-cardiolipin synthase (CLPNSI17)
   2 Phosphatidylglycerol (15-methyl-hexadecanoyl, iso-C17) <=> cardiolipin (15-methyl-hexadecanoyl, iso-C17) + Glycerol  (cytosol)
   Genes: g.25201.CDS.1120

29. Glycerol Kinase (GLYK), EC 2.7.1.30
   ATP + Glycerol => ADP + Glycerol 3-phosphate + H+  (cytosol)
   Genes: g.25201.CDS.1118

30. glycerol-3-phosphate acyltransferase (C12:0) (G3PAT120), EC 2.3.1.15
   Dodecanoyl-ACP (n-C12:0ACP) + Glycerol 3-phosphate => 1-acyl-sn-glycerol 3-phosphate(2-) + acyl carrier protein  (cytosol)
   Genes: g.25201.CDS.1922 and g.25201.CDS.359

31. 1-tetradecanoyl-sn-glycerol 3-phosphate O-acyltransferase (n-C12:0) (AGPAT120), EC 2.3.1.51
   1-acyl-sn-glycerol 3-phosphate(2-) + Dodecanoyl-ACP (n-C12:0ACP) => acyl carrier protein + 1,2-didodecanoyl-sn-glycerol 3-phosphate  (cytosol)
   Genes: g.25201.CDS.919

32. CDP-diacylglycerol synthetase (n-C12:0) (DASYN120), EC 2.7.7.41
   CTP + H+ + 1,2-didodecanoyl-sn-glycerol 3-phosphate => CDP-1,2-didodecanoylglycerol + Diphosphate  (cytosol)
   Genes: g.25201.CDS.626

33. Phosphatidylglycerol synthase (n-C12:0) (PGSA120), EC 2.7.8.5
   CDP-1,2-didodecanoylglycerol + Glycerol 3-phosphate => CMP + H+ + Phosphatidylglycerophosphate (didodecanoyl, n-C12:0)  (cytosol)
   Genes: g.25201.CDS.2511

34. Lysophospholipase L1 (2-acylglycerophosphotidate, n-C12:0) (LPLIPAL1A120)
   1-acyl-sn-glycerol 3-phosphate(2-) + H2O => laurate + Glycerol 3-phosphate + H+  (cytosol)
   Genes: g.25201.CDS.2785

35. glycerol-3-phosphate acyltransferase (C14:0) (G3PAT140), EC 2.3.1.15
   Glycerol 3-phosphate + Myristoyl-ACP (n-C14:0ACP) => 1-tetradecanoyl-sn-glycerol 3-phosphate + acyl carrier protein  (cytosol)
   Genes: g.25201.CDS.1922 and g.25201.CDS.359

36. 1-tetradecanoyl-sn-glycerol 3-phosphate O-acyltransferase (n-C14:0) (AGPAT140), EC 2.3.1.51
   1-tetradecanoyl-sn-glycerol 3-phosphate + Myristoyl-ACP (n-C14:0ACP) => acyl carrier protein + 1,2-ditetradecanoyl-sn-glycerol 3-phosphate  (cytosol)
   Genes: g.25201.CDS.919

37. Lysophospholipase L1 (2-acylglycerophosphotidate, n-C14:0) (LPLIPAL1A140)
   1-tetradecanoyl-sn-glycerol 3-phosphate + H2O => Glycerol 3-phosphate + H+ + tetradecanoate (n-C14:0)  (cytosol)
   Genes: g.25201.CDS.2785

38. glycerol-3-phosphate acyltransferase (C14:1) (G3PAT141), EC 2.3.1.15
   Glycerol 3-phosphate + cis-tetradec-7-enoyl-[acyl-carrier protein] (n-C14:1) => 1-tetradec-7-enoyl-sn-glycerol 3-phosphate + acyl carrier protein  (cytosol)
   Genes: g.25201.CDS.1922 and g.25201.CDS.359

39. 1-tetradec-7-enoyl-sn-glycerol 3-phosphate O-acyltransferase (n-C14:1) (AGPAT141), EC 2.3.1.51
   1-tetradec-7-enoyl-sn-glycerol 3-phosphate + cis-tetradec-7-enoyl-[acyl-carrier protein] (n-C14:1) => acyl carrier protein + 1,2-ditetradec-7-enoyl-sn-glycerol 3-phosphate  (cytosol)
   Genes: g.25201.CDS.919

40. CDP-diacylglycerol synthetase (n-C14:1) (DASYN141), EC 2.7.7.41
   CTP + H+ + 1,2-ditetradec-7-enoyl-sn-glycerol 3-phosphate => CDP-1,2-ditetradec-7-enoylglycerol + Diphosphate  (cytosol)
   Genes: g.25201.CDS.626

41. Phosphatidylglycerol synthase (n-C14:1) (PGSA141)
   CDP-1,2-ditetradec-7-enoylglycerol + Glycerol 3-phosphate => CMP + H+ + Phosphatidylglycerophosphate (ditetradec-7-enoyl, n-C14:1)  (cytosol)
   Genes: g.25201.CDS.2511

42. Lysophospholipase L1 (2-acylglycerophosphotidate, n-C14:1) (LPLIPAL1A141)
   1-tetradec-7-enoyl-sn-glycerol 3-phosphate + H2O => Glycerol 3-phosphate + H+ + tetradecenoate (n-C14:1)  (cytosol)
   Genes: g.25201.CDS.2785

43. glycerol-3-phosphate acyltransferase (C16:0) (G3PAT160), EC 2.3.1.15
   Glycerol 3-phosphate + Palmitoyl-ACP (n-C16:0ACP) => 1-hexadecanoyl-sn-glycerol 3-phosphate + acyl carrier protein  (cytosol)
   Genes: g.25201.CDS.359 and g.25201.CDS.1922

44. palmitoyl-1-acylglycerol-3-phosphate O-acyltransferase (ACOAAGPAT160)
   1-hexadecanoyl-sn-glycerol 3-phosphate + Palmitoyl-CoA (n-C16:0CoA) => CoA + 1,2-dihexadecanoyl-sn-glycerol 3-phosphate  (cytosol)
   Genes: g.25201.CDS.919

45. CDP-diacylglycerol synthetase (n-C16:0) (DASYN160), EC 2.7.7.41
   CTP + H+ + 1,2-dihexadecanoyl-sn-glycerol 3-phosphate => CDP-1,2-dihexadecanoylglycerol + Diphosphate  (cytosol)
   Genes: g.25201.CDS.626

46. Phosphatidylglycerol synthase (n-C16:0) (PGSA160), EC 2.7.8.5
   CDP-1,2-dihexadecanoylglycerol + Glycerol 3-phosphate => CMP + H+ + Phosphatidylglycerophosphate (dihexadecanoyl, n-C16:0)  (cytosol)
   Genes: g.25201.CDS.2511

47. 1-hexadecanoyl-sn-glycerol 3-phosphate O-acyltransferase (n-C16:0) (AGPAT160), EC 2.3.1.51
   1-hexadecanoyl-sn-glycerol 3-phosphate + Palmitoyl-ACP (n-C16:0ACP) => acyl carrier protein + 1,2-dihexadecanoyl-sn-glycerol 3-phosphate  (cytosol)
   Genes: g.25201.CDS.919

48. Lysophospholipase L1 (2-acylglycerophosphotidate, n-C16:0) (LPLIPAL1A160)
   1-hexadecanoyl-sn-glycerol 3-phosphate + H2O => Glycerol 3-phosphate + H+ + Hexadecanoate (n-C16:0)  (cytosol)
   Genes: g.25201.CDS.2785

49. glycerol-3-phosphate acyltransferase (C16:1) (G3PAT161), EC 2.3.1.15
   Glycerol 3-phosphate + cis-hexadec-9-enoyl-[acyl-carrier protein] (n-C16:1) => 1-hexadec-9-enoyl-sn-glycerol 3-phosphate + acyl carrier protein  (cytosol)
   Genes: g.25201.CDS.359 and g.25201.CDS.1922

50. 1-hexadec-7-enoyl-sn-glycerol 3-phosphate O-acyltransferase (n-C16:1) (AGPAT161), EC 2.3.1.51
   1-hexadec-9-enoyl-sn-glycerol 3-phosphate + cis-hexadec-9-enoyl-[acyl-carrier protein] (n-C16:1) => acyl carrier protein + 1,2-dihexadec-9-enoyl-sn-glycerol 3-phosphate  (cytosol)
   Genes: g.25201.CDS.919

51. CDP-diacylglycerol synthetase (n-C16:1) (DASYN161), EC 2.7.7.41
   CTP + H+ + 1,2-dihexadec-9-enoyl-sn-glycerol 3-phosphate => CDP-1,2-dihexadec-9-enoylglycerol + Diphosphate  (cytosol)
   Genes: g.25201.CDS.626

52. Phosphatidylglycerol synthase (n-C16:1) (PGSA161), EC 2.7.8.5
   CDP-1,2-dihexadec-9-enoylglycerol + Glycerol 3-phosphate => CMP + H+ + Phosphatidylglycerophosphate (dihexadec-9-enoyl, n-C16:1)  (cytosol)
   Genes: g.25201.CDS.2511

53. Lysophospholipase L1 (2-acylglycerophosphotidate, n-C16:1) (LPLIPAL1A161)
   1-hexadec-9-enoyl-sn-glycerol 3-phosphate + H2O => Glycerol 3-phosphate + H+ + Hexadecenoate (n-C16:1)  (cytosol)
   Genes: g.25201.CDS.2785

54. glycerol-3-phosphate acyltransferase (C18:0) (G3PAT180), EC 2.3.1.15
   Glycerol 3-phosphate + Octadecanoyl-ACP (n-C18:0ACP) => 1-octadecanoyl-sn-glycerol 3-phosphate + acyl carrier protein  (cytosol)
   Genes: g.25201.CDS.1922 and g.25201.CDS.359

55. 1-octadecanoyl-sn-glycerol 3-phosphate O-acyltransferase (n-C18:0) (AGPAT180), EC 2.3.1.51
   1-octadecanoyl-sn-glycerol 3-phosphate + Octadecanoyl-ACP (n-C18:0ACP) => acyl carrier protein + 1,2-dioctadecanoyl-sn-glycerol 3-phosphate  (cytosol)
   Genes: g.25201.CDS.919

56. Lysophospholipase L1 (2-acylglycerophosphotidate, n-C18:0) (LPLIPAL1A180)
   1-octadecanoyl-sn-glycerol 3-phosphate + H2O => Glycerol 3-phosphate + H+ + octadecanoate (n-C18:0)  (cytosol)
   Genes: g.25201.CDS.2785

57. glycerol-3-phosphate acyltransferase (C18:1) (G3PAT181), EC 2.3.1.15
   Glycerol 3-phosphate + cis-octadec-11-enoyl-[acyl-carrier protein] (n-C18:1) => 1-octadec-11-enoyl-sn-glycerol 3-phosphate + acyl carrier protein  (cytosol)
   Genes: g.25201.CDS.1922 and g.25201.CDS.359

58. 1-octadec-7-enoyl-sn-glycerol 3-phosphate O-acyltransferase (n-C18:1) (AGPAT181), EC 2.3.1.51
   1-octadec-11-enoyl-sn-glycerol 3-phosphate + cis-octadec-11-enoyl-[acyl-carrier protein] (n-C18:1) => acyl carrier protein + 1,2-dioctadec-11-enoyl-sn-glycerol 3-phosphate  (cytosol)
   Genes: g.25201.CDS.919

59. CDP-diacylglycerol synthetase (n-C18:1) (DASYN181), EC 2.7.7.41
   CTP + H+ + 1,2-dioctadec-11-enoyl-sn-glycerol 3-phosphate => CDP-1,2-dioctadec-11-enoylglycerol + Diphosphate  (cytosol)
   Genes: g.25201.CDS.626

60. Phosphatidylglycerol synthase (n-C18:1) (PGSA181), EC 2.7.8.5
   CDP-1,2-dioctadec-11-enoylglycerol + Glycerol 3-phosphate => CMP + H+ + Phosphatidylglycerophosphate (dioctadec-11-enoyl, n-C18:1)  (cytosol)
   Genes: g.25201.CDS.2511

61. Lysophospholipase L1 (2-acylglycerophosphotidate, n-C18:1) (LPLIPAL1A181)
   1-octadec-11-enoyl-sn-glycerol 3-phosphate + H2O => Glycerol 3-phosphate + H+ + octadecenoate (n-C18:1)  (cytosol)
   Genes: g.25201.CDS.2785

62. anteisopentadecanoyl-glycerol-3-phosphate O-acyltransferase (G3PATAI15)
   fa4coa,Anteiso-C15:0 CoA Anteisopentadecanoyl-CoA + Glycerol 3-phosphate + H+ => 1-anteisopentadecanoyl-sn-glycerol 3-phosphate (12-methyl-tetradecanoyl, anteiso-C15) + CoA  (cytosol)
   Genes: g.25201.CDS.1922 and g.25201.CDS.359

63. anteisopentadecanoyl-1-acylglycerol-3-phosphate O-acyltransferase (ACOAAGPATAI15)
   1-anteisopentadecanoyl-sn-glycerol 3-phosphate (12-methyl-tetradecanoyl, anteiso-C15) + fa4coa,Anteiso-C15:0 CoA Anteisopentadecanoyl-CoA => CoA + H+ + 1,2-dianteisopentadecanoyl-sn-glycerol 3-phosphate (12-methyl-tetradecanoyl, anteiso-C15)  (cytosol)
   Genes: g.25201.CDS.919

64. anteisopentadecanoyl-phosphatidate cytidylyltransferase (DASYNAI15)
   CTP + H+ + 1,2-dianteisopentadecanoyl-sn-glycerol 3-phosphate (12-methyl-tetradecanoyl, anteiso-C15) => CDP-1,2-dianteisopentadecanoylglycerol (12-methyl-tetradecanoyl, anteiso-C15) + Diphosphate  (cytosol)
   Genes: g.25201.CDS.626

65. anteisopentadecanoyl-CDPdiacylglycerolsn-glycerol-3-phosphate 3-phosphatidyltransferase (PGSAAI15)
   CDP-1,2-dianteisopentadecanoylglycerol (12-methyl-tetradecanoyl, anteiso-C15) + Glycerol 3-phosphate => CMP + H+ + Phosphatidylglycerophosphate (12-methyl-tetradecanoyl, anteiso-C15)  (cytosol)
   Genes: g.25201.CDS.2511

66. anteisoheptadecanoyl-glycerol-3-phosphate O-acyltransferase (G3PATAI17)
   fa12coa,Anteiso-C17:0 CoA Anteisoheptadecanoyl-CoA + Glycerol 3-phosphate => 1-anteisoheptadecanoyl-sn-glycerol 3-phosphate (14-methyl-hexadecanoyl, anteiso-C17) + CoA  (cytosol)
   Genes: g.25201.CDS.1922 and g.25201.CDS.359

67. anteisoheptadecanoyl-1-acylglycerol-3-phosphate O-acyltransferase (ACOAAGPATAI17)
   1-anteisoheptadecanoyl-sn-glycerol 3-phosphate (14-methyl-hexadecanoyl, anteiso-C17) + fa12coa,Anteiso-C17:0 CoA Anteisoheptadecanoyl-CoA => CoA + 1,2-dianteisoheptadecanoyl-sn-glycerol 3-phosphate (14-methyl-hexadecanoyl, anteiso-C17)  (cytosol)
   Genes: g.25201.CDS.919

68. anteisoheptadecanoyl-phosphatidate cytidylyltransferase (DASYNAI17)
   CTP + H+ + 1,2-dianteisoheptadecanoyl-sn-glycerol 3-phosphate (14-methyl-hexadecanoyl, anteiso-C17) => CDP-1,2-dianteisoheptadecanoylglycerol (14-methyl-hexadecanoyl, anteiso-C17) + Diphosphate  (cytosol)
   Genes: g.25201.CDS.626

69. anteisoheptadecanoyl-CDPdiacylglycerolsn-glycerol-3-phosphate 3-phosphatidyltransferase (PGSAAI17)
   CDP-1,2-dianteisoheptadecanoylglycerol (14-methyl-hexadecanoyl, anteiso-C17) + Glycerol 3-phosphate => CMP + H+ + Phosphatidylglycerophosphate (14-methyl-hexadecanoyl, anteiso-C17)  (cytosol)
   Genes: g.25201.CDS.2511

70. anteisoheptadecanoyl-Phosphatidylglycerophosphate phosphohydrolase (PGPPAI17)
   H2O + Phosphatidylglycerophosphate (14-methyl-hexadecanoyl, anteiso-C17) => Phosphatidylglycerol (14-methyl-hexadecanoyl, anteiso-C17) + phosphate  (cytosol)
   Genes: unknown gene

71. anteisoheptadecanoyl-CDPdiacylglycerol-serine O-phosphatidyltransferase (PSSAAI17)
   CDP-1,2-dianteisoheptadecanoylglycerol (14-methyl-hexadecanoyl, anteiso-C17) + L-serine => CMP + H+ + Phosphatidylserine (14-methyl-hexadecanoyl, anteiso-C17)  (cytosol)
   Genes: unknown gene

72. anteisoheptadecanoyl-phosphatidylserine decarboxylase (PSDAI17)
   H+ + Phosphatidylserine (14-methyl-hexadecanoyl, anteiso-C17) => CO2 + Phosphatidylethanolamine (14-methyl-hexadecanoyl, anteiso-C17)  (cytosol)
   Genes: unknown gene

73. anteisoheptadecanoyl-phosphatidic acid phosphatase (PAAI17P)
   H2O + 1,2-dianteisoheptadecanoyl-sn-glycerol 3-phosphate (14-methyl-hexadecanoyl, anteiso-C17) => 1,2-Dianteisoheptadecanoyl-sn-glycerol + phosphate  (cytosol)

74. anteisoheptadecanoyl-UDP-glucosyltransferase (monoglucosyl) (AIHDUDPMG)
   1,2-Dianteisoheptadecanoyl-sn-glycerol + UDPglucose <=> H+ + Monoglucosyl-1,2 dianteisoheptadecanoylglycerol + UDP  (cytosol)
   Genes: unknown gene

75. anteisoheptadecanoyl-UDP-glucosyltransferase (diglucosyl) (AIHDUPDG)
   Monoglucosyl-1,2 dianteisoheptadecanoylglycerol + UDPglucose <=> Diglucosyl-1,2 dianteisoheptadecanoylglycerol + H+ + UDP  (cytosol)
   Genes: unknown gene

76. anteisoheptadecanoyl-Diacylglycerol kinase (IAHDGK)
   1,2-Dianteisoheptadecanoyl-sn-glycerol + ATP => ADP + H+ + 1,2-dianteisoheptadecanoyl-sn-glycerol 3-phosphate (14-methyl-hexadecanoyl, anteiso-C17)  (cytosol)
   Genes: g.25201.CDS.664

77. isotetradecanoyl-glycerol-3-phosphate O-acyltransferase (G3PATI14)
   Glycerol 3-phosphate + H+ + fa1coa,Iso-C14:0 CoA Isotetradecanoyl-CoA => 1-isotetradecanoyl-sn-glycerol 3-phosphate (12-methyl-tridecanoyl, iso-C14) + CoA  (cytosol)
   Genes: g.25201.CDS.359 and g.25201.CDS.1922

78. isotetradecanoyl-1-acylglycerol-3-phosphate O-acyltransferase (ACOAAGPATI14)
   1-isotetradecanoyl-sn-glycerol 3-phosphate (12-methyl-tridecanoyl, iso-C14) + fa1coa,Iso-C14:0 CoA Isotetradecanoyl-CoA => CoA + H+ + 1,2-diisotetradecanoyl-sn-glycerol 3-phosphate (12-methyl-tridecanoyl, iso-C14)  (cytosol)
   Genes: g.25201.CDS.919

79. isotetradecanoyl-phosphatidate cytidylyltransferase (DASYNI14)
   CTP + H+ + 1,2-diisotetradecanoyl-sn-glycerol 3-phosphate (12-methyl-tridecanoyl, iso-C14) => CDP-1,2-diisotetradecanoylglycerol (12-methyl-tridecanoyl, iso-C14) + Diphosphate  (cytosol)
   Genes: g.25201.CDS.626

80. isotetradecanoyl-CDPdiacylglycerolsn-glycerol-3-phosphate 3-phosphatidyltransferase (PGSAI14)
   CDP-1,2-diisotetradecanoylglycerol (12-methyl-tridecanoyl, iso-C14) + Glycerol 3-phosphate => CMP + H+ + Phosphatidylglycerophosphate (12-methyltridecanoyl, iso-C14)  (cytosol)
   Genes: g.25201.CDS.2511

81. isopentadecanoyl-glycerol-3-phosphate O-acyltransferase (G3PATI15)
   Glycerol 3-phosphate + H+ + fa3coa,Iso-C15:0 CoA Isopentadecanoyl-CoA => 1-isopentadecanoyl-sn-glycerol 3-phosphate (13-methyl-tetradecanoyl, iso-C15) + CoA  (cytosol)
   Genes: g.25201.CDS.1922 and g.25201.CDS.359

82. isopentadecanoyl-1-acylglycerol-3-phosphate O-acyltransferase (ACOAAGPATI15)
   1-isopentadecanoyl-sn-glycerol 3-phosphate (13-methyl-tetradecanoyl, iso-C15) + fa3coa,Iso-C15:0 CoA Isopentadecanoyl-CoA => CoA + H+ + 1,2-diisopentadecanoyl-sn-glycerol 3-phosphate (13-methyl-tetradecanoyl, iso-C15)  (cytosol)
   Genes: g.25201.CDS.919

83. isopentadecanoyl-phosphatidate cytidylyltransferase (DASYNI15)
   CTP + H+ + 1,2-diisopentadecanoyl-sn-glycerol 3-phosphate (13-methyl-tetradecanoyl, iso-C15) => CDP-1,2-diisopentadecanoylglycerol (13-methyl-tetradecanoyl, iso-C15) + Diphosphate  (cytosol)
   Genes: g.25201.CDS.626

84. isopentadecanoyl-CDPdiacylglycerolsn-glycerol-3-phosphate 3-phosphatidyltransferase (PGSAI15)
   CDP-1,2-diisopentadecanoylglycerol (13-methyl-tetradecanoyl, iso-C15) + Glycerol 3-phosphate => CMP + H+ + Phosphatidylglycerophosphate (13-methyltetradecanoyl, iso-C15)  (cytosol)
   Genes: g.25201.CDS.2511

85. isohexadecanoyl-glycerol-3-phosphate O-acyltransferase (G3PATI16)
   Glycerol 3-phosphate + H+ + fa6coa,Iso-C16:0 CoA Isohexadecanoyl-CoA => 1-isohexadecanoyl-sn-glycerol 3-phosphate (14-methyl-pentadecanoyl, iso-C16) + CoA  (cytosol)
   Genes: g.25201.CDS.359 and g.25201.CDS.1922

86. isohexadecanoyl-1-acylglycerol-3-phosphate O-acyltransferase (ACOAAGPATI16)
   1-isohexadecanoyl-sn-glycerol 3-phosphate (14-methyl-pentadecanoyl, iso-C16) + fa6coa,Iso-C16:0 CoA Isohexadecanoyl-CoA => CoA + H+ + 1,2-diisohexadecanoyl-sn-glycerol 3-phosphate (14-methyl-pentadecanoyl, iso-C16)  (cytosol)
   Genes: g.25201.CDS.919

87. isohexadecanoyl-phosphatidate cytidylyltransferase (DASYNI16)
   CTP + H+ + 1,2-diisohexadecanoyl-sn-glycerol 3-phosphate (14-methyl-pentadecanoyl, iso-C16) => CDP-1,2-diisohexadecanoylglycerol (14-methyl-pentadecanoyl, iso-C16) + Diphosphate  (cytosol)
   Genes: g.25201.CDS.626

88. isohexadecanoyl-CDPdiacylglycerolsn-glycerol-3-phosphate 3-phosphatidyltransferase (PGSAI16)
   CDP-1,2-diisohexadecanoylglycerol (14-methyl-pentadecanoyl, iso-C16) + Glycerol 3-phosphate => CMP + H+ + Phosphatidylglycerophosphate (14-methylpentadecanoyl, iso-C16)  (cytosol)
   Genes: g.25201.CDS.2511

89. isoheptadecanoyl-glycerol-3-phosphate O-acyltransferase (G3PATI17)
   Glycerol 3-phosphate + fa11coa, Iso-C17:0 CoA Isoheptadecanoyl-CoA => 1-isoheptadecanoyl-sn-glycerol 3-phosphate (15-methyl-hexadecanoyl, iso-C17) + CoA  (cytosol)
   Genes: g.25201.CDS.1922 and g.25201.CDS.359

90. isoheptadecanoyl-1-acylglycerol-3-phosphate O-acyltransferase (ACOAAGPATI17)
   1-isoheptadecanoyl-sn-glycerol 3-phosphate (15-methyl-hexadecanoyl, iso-C17) + fa11coa, Iso-C17:0 CoA Isoheptadecanoyl-CoA => CoA + 1,2-diisoheptadecanoyl-sn-glycerol 3-phosphate (15-methyl-hexadecanoyl, iso-C17)  (cytosol)
   Genes: g.25201.CDS.919

91. isoheptadecanoyl-phosphatidate cytidylyltransferase (DASYNI17)
   CTP + H+ + 1,2-diisoheptadecanoyl-sn-glycerol 3-phosphate (15-methyl-hexadecanoyl, iso-C17) => CDP-1,2-diisoheptadecanoylglycerol (15-methyl-hexadecanoyl, iso-C17) + Diphosphate  (cytosol)
   Genes: g.25201.CDS.626

92. isoheptadecanoyl-CDPdiacylglycerolsn-glycerol-3-phosphate 3-phosphatidyltransferase (PGSAI17)
   CDP-1,2-diisoheptadecanoylglycerol (15-methyl-hexadecanoyl, iso-C17) + Glycerol 3-phosphate => CMP + H+ + Phosphatidylglycerophosphate (15-methyl-hexadecanoyl, iso-C17)  (cytosol)
   Genes: g.25201.CDS.2511

93. isoheptadecanoyl-Phosphatidylglycerophosphate phosphohydrolase (PGPPI17)
   H2O + Phosphatidylglycerophosphate (15-methyl-hexadecanoyl, iso-C17) => Phosphatidylglycerol (15-methyl-hexadecanoyl, iso-C17) + phosphate  (cytosol)
   Genes: unknown gene

94. isoheptadecanoyl-CDPdiacylglycerol-serine O-phosphatidyltransferase (PSSAI17)
   CDP-1,2-diisoheptadecanoylglycerol (15-methyl-hexadecanoyl, iso-C17) + L-serine => CMP + H+ + Phosphatidylserine (15-methyl-hexadecanoyl, iso-C17)  (cytosol)
   Genes: unknown gene

95. isoheptadecanoyl-phosphatidylserine decarboxylase (PSDI17)
   H+ + Phosphatidylserine (15-methyl-hexadecanoyl, iso-C17) => CO2 + Phosphatidylethanolamine (15-methyl-hexadecanoyl, iso-C17)  (cytosol)
   Genes: unknown gene

96. isoheptadecanoyl-phosphatidic acid phosphatase (PAI17P)
   H2O + 1,2-diisoheptadecanoyl-sn-glycerol 3-phosphate (15-methyl-hexadecanoyl, iso-C17) => 1,2-Diisoheptadecanoyl-sn-glycerol + phosphate  (cytosol)

97. isoheptadecanoyl-Diacylglycerol kinase (IHDGK)
   1,2-Diisoheptadecanoyl-sn-glycerol + ATP => ADP + H+ + 1,2-diisoheptadecanoyl-sn-glycerol 3-phosphate (15-methyl-hexadecanoyl, iso-C17)  (cytosol)
   Genes: g.25201.CDS.664

98. glycerol-3-phosphate cytidylyltransferase (G3PCT), EC 2.7.7.39
   CTP + Glycerol 3-phosphate + H+ => CDPglycerol + Diphosphate  (cytosol)
   Genes: g.25201.CDS.1018

99. Glycerol-3-Phosphate Dehydrogenase (NAD) (G3PD1), EC 1.1.1.8, 1.1.1.94
   Glycerol 3-phosphate + NAD+ <=> Dihydroxyacetone phosphate + H+ + NADH  (cytosol)
   Genes: g.25201.CDS.1107 or g.25201.CDS.1107

100. glycerol-3-phosphate dehydrogenase (NADP) (G3PD2), EC 1.1.1.94
   Glycerol 3-phosphate + NADP+ <=> Dihydroxyacetone phosphate + H+ + NADPH  (cytosol)
   Genes: g.25201.CDS.1107 or g.25201.CDS.1107

101. glycerol 3 phosphate oxidase (G3PO), EC 1.1.3.21
   Glycerol 3-phosphate + O2 => Dihydroxyacetone phosphate + Hydrogen peroxide  (cytosol)
   Genes: g.25201.CDS.1436

102. Phosphatidylserine syntase (n-C18:0) (PSSA180), EC 2.7.8.8
   CDP-1,2-dioctadecanoylglycerol + L-serine => CMP + H+ + phosphatidylserine (dioctadecanoyl, n-C18:0)  (cytosol)
   Genes: unknown gene

103. Phosphatidylserine decarboxylase (n-C18:0) (PSD180), EC 4.1.1.65
   H+ + phosphatidylserine (dioctadecanoyl, n-C18:0) => CO2 + phosphatidylethanolamine (dioctadecanoyl, n-C18:0)  (cytosol)
   Genes: unknown gene

104. apolipoprotein N acyl transferase (APAT)
   Acetyl-CoA + H2O + 2,3,4,5-Tetrahydrodipicolinate <=> N Acetyl L 2 amino 6 oxopimelate + CoA  (cytosol)
   Genes: g.25201.CDS.1270

105. diacylglycerol kinase (n-C12:0) (DAGK120)
   1,2-Diacyl-sn-glycerol (didodecanoyl, n-C12:0) + ATP => ADP + H+ + 1,2-didodecanoyl-sn-glycerol 3-phosphate  (cytosol)
   Genes: g.25201.CDS.664

106. diacylglycerol kinase (n-C14:0) (DAGK140)
   1,2-Diacyl-sn-glycerol (ditetradecanoyl, n-C14:0) + ATP => ADP + H+ + 1,2-ditetradecanoyl-sn-glycerol 3-phosphate  (cytosol)
   Genes: g.25201.CDS.664

107. diacylglycerol kinase (n-C14:1) (DAGK141)
   1,2-Diacyl-sn-glycerol (ditetradec-7-enoyl, n-C14:1) + ATP => ADP + H+ + 1,2-ditetradec-7-enoyl-sn-glycerol 3-phosphate  (cytosol)
   Genes: g.25201.CDS.664

108. diacylglycerol kinase (n-C16:0) (DAGK160), EC 2.7.1.107
   1,2-Diacyl-sn-glycerol (dihexadecanoyl, n-C16:0) + ATP => ADP + H+ + 1,2-dihexadecanoyl-sn-glycerol 3-phosphate  (cytosol)
   Genes: g.25201.CDS.664

109. diacylglycerol kinase (n-C16:1) (DAGK161)
   1,2-Diacyl-sn-glycerol (dihexadec-9-enoyl, n-C16:1) + ATP => ADP + H+ + 1,2-dihexadec-9-enoyl-sn-glycerol 3-phosphate  (cytosol)
   Genes: g.25201.CDS.664

110. diacylglycerol kinase (n-C18:0) (DAGK180)
   1,2-Diacyl-sn-glycerol (dioctadecanoyl, n-C18:0) + ATP => ADP + H+ + 1,2-dioctadecanoyl-sn-glycerol 3-phosphate  (cytosol)
   Genes: g.25201.CDS.664

111. diacylglycerol kinase (n-C18:1) (DAGK181)
   1,2-Diacyl-sn-glycerol (dioctadec-11-enoyl, n-C18:1) + ATP => ADP + H+ + 1,2-dioctadec-11-enoyl-sn-glycerol 3-phosphate  (cytosol)
   Genes: g.25201.CDS.664

112. dihydroxyacetone kinase (DHAK), EC 2.7.1.29
   ATP + glycerone => ADP + Dihydroxyacetone phosphate + H+  (cytosol)
   Genes: g.25201.CDS.1183

113. Glycerophosphodiester Phosphodiesterase (Glycerophosphocholine) (GPDDA1), EC 3.1.4.2, 3.1.4.46
   sn-Glycero-3-phosphocholine + H2O => Choline + Glycerol 3-phosphate + H+  (cytosol)
   Genes: g.25201.CDS.1756 or g.25201.CDS.1583

114. Choline Kinase (CHOLK), EC 2.7.1.32
   ATP + Choline => ADP + choline phosphate(1-) + H+  (cytosol)
   Genes: g.25201.CDS.918

115. anteisopentadecanoyl-Diacylglycerol kinase (IAPDGK)
   1,2-Dianteisopentadecanoyl-sn-glycerol + ATP => ADP + H+ + 1,2-dianteisopentadecanoyl-sn-glycerol 3-phosphate (12-methyl-tetradecanoyl, anteiso-C15)  (cytosol)
   Genes: g.25201.CDS.664

116. isohexadecanoyl-Diacylglycerol kinase (IHXDGK)
   1,2-Diisohexadecanoyl-sn-glycerol + ATP => ADP + H+ + 1,2-diisohexadecanoyl-sn-glycerol 3-phosphate (14-methyl-pentadecanoyl, iso-C16)  (cytosol)
   Genes: g.25201.CDS.664

117. isopentadecanoyl-Diacylglycerol kinase (IPDGK)
   1,2-Diisopentadecanoyl-sn-glycerol + ATP => ADP + H+ + 1,2-diisopentadecanoyl-sn-glycerol 3-phosphate (13-methyl-tetradecanoyl, iso-C15)  (cytosol)
   Genes: g.25201.CDS.664

118. isotetradecanoyl-Diacylglycerol kinase (ITDGK)
   1,2-Diisotetradecanoyl-sn-glycerol + ATP => ADP + H+ + 1,2-diisotetradecanoyl-sn-glycerol 3-phosphate (12-methyl-tridecanoyl, iso-C14)  (cytosol)
   Genes: g.25201.CDS.664

119. Lysophospholipase L1 (2-acylglycerophosphoethanolamine, n-C12:0) (LPLIPAL1E120)
   1-Acyl-sn-glycero-3-phosphoethanolamine (n-C12:0) + H2O => laurate + sn-Glycero-3-phosphoethanolamine + H+  (cytosol)
   Genes: g.25201.CDS.2785

120. Glycerophosphodiester phosphodiesterase (Glycerophosphoethanolamine) (GPDDA2), EC 3.1.4.2, 3.1.4.46
   sn-Glycero-3-phosphoethanolamine + H2O => Ethanolamine + Glycerol 3-phosphate + H+  (cytosol)
   Genes: g.25201.CDS.1583 or g.25201.CDS.1756

121. Lysophospholipase L1 (2-acylglycerophosphoethanolamine, n-C14:0) (LPLIPAL1E140)
   1-Acyl-sn-glycero-3-phosphoethanolamine (n-C14:0) + H2O => sn-Glycero-3-phosphoethanolamine + H+ + tetradecanoate (n-C14:0)  (cytosol)
   Genes: g.25201.CDS.2785

122. Lysophospholipase L1 (2-acylglycerophosphoethanolamine, n-C14:1) (LPLIPAL1E141)
   1-Acyl-sn-glycero-3-phosphoethanolamine (n-C14:1) + H2O => sn-Glycero-3-phosphoethanolamine + H+ + tetradecenoate (n-C14:1)  (cytosol)
   Genes: g.25201.CDS.2785

123. Lysophospholipase L1 (2-acylglycerophosphoethanolamine, n-C16:0) (LPLIPAL1E160)
   1-Acyl-sn-glycero-3-phosphoethanolamine (n-C16:0) + H2O => sn-Glycero-3-phosphoethanolamine + H+ + Hexadecanoate (n-C16:0)  (cytosol)
   Genes: g.25201.CDS.2785

124. Lysophospholipase L1 (2-acylglycerophosphoethanolamine, n-C16:1) (LPLIPAL1E161)
   1-Acyl-sn-glycero-3-phosphoethanolamine (n-C16:1) + H2O => sn-Glycero-3-phosphoethanolamine + H+ + Hexadecenoate (n-C16:1)  (cytosol)
   Genes: g.25201.CDS.2785

125. Lysophospholipase L1 (2-acylglycerophosphoethanolamine, n-C18:0) (LPLIPAL1E180)
   1-Acyl-sn-glycero-3-phosphoethanolamine (n-C18:0) + H2O => sn-Glycero-3-phosphoethanolamine + H+ + octadecanoate (n-C18:0)  (cytosol)
   Genes: g.25201.CDS.2785

126. Lysophospholipase L1 (2-acylglycerophosphoethanolamine, n-C18:1) (LPLIPAL1E181)
   1-Acyl-sn-glycero-3-phosphoethanolamine (n-C18:1) + H2O => sn-Glycero-3-phosphoethanolamine + H+ + octadecenoate (n-C18:1)  (cytosol)
   Genes: g.25201.CDS.2785

127. Lysophospholipase L1 (2-acylglycerophosphoglycerol, n-C12:0) (LPLIPAL1G120)
   1-Acyl-sn-glycero-3-phosphoglycerol (n-C12:0) + H2O => laurate + Glycerophosphoglycerol + H+  (cytosol)
   Genes: g.25201.CDS.2785

128. Glycerophosphodiester phosphodiesterase (Glycerophosphoglycerol) (GPDDA4), EC 3.1.4.46
   Glycerophosphoglycerol + H2O => Glycerol 3-phosphate + Glycerol + H+  (cytosol)
   Genes: g.25201.CDS.1756 or g.25201.CDS.1583

129. Lysophospholipase L1 (2-acylglycerophosphoglycerol, n-C14:0) (LPLIPAL1G140)
   1-Acyl-sn-glycero-3-phosphoglycerol (n-C14:0) + H2O => Glycerophosphoglycerol + H+ + tetradecanoate (n-C14:0)  (cytosol)
   Genes: g.25201.CDS.2785

130. Lysophospholipase L1 (2-acylglycerophosphoglycerol, n-C14:1) (LPLIPAL1G141)
   1-Acyl-sn-glycero-3-phosphoglycerol (n-C14:1) + H2O => Glycerophosphoglycerol + H+ + tetradecenoate (n-C14:1)  (cytosol)
   Genes: g.25201.CDS.2785

131. Lysophospholipase L1 (2-acylglycerophosphoglycerol, n-C16:0) (LPLIPAL1G160)
   1-Acyl-sn-glycero-3-phosphoglycerol (n-C16:0) + H2O => Glycerophosphoglycerol + H+ + Hexadecanoate (n-C16:0)  (cytosol)
   Genes: g.25201.CDS.2785

132. Lysophospholipase L1 (2-acylglycerophosphoglycerol, n-C16:1) (LPLIPAL1G161)
   1-Acyl-sn-glycero-3-phosphoglycerol (n-C16:1) + H2O => Glycerophosphoglycerol + H+ + Hexadecenoate (n-C16:1)  (cytosol)
   Genes: g.25201.CDS.2785

133. Lysophospholipase L1 (2-acylglycerophosphoglycerol, n-C18:0) (LPLIPAL1G180)
   1-Acyl-sn-glycero-3-phosphoglycerol (n-C18:0) + H2O => Glycerophosphoglycerol + H+ + octadecanoate (n-C18:0)  (cytosol)
   Genes: g.25201.CDS.2785

134. Lysophospholipase L1 (2-acylglycerophosphoglycerol, n-C18:1) (LPLIPAL1G181)
   1-Acyl-sn-glycero-3-phosphoglycerol (n-C18:1) + H2O => Glycerophosphoglycerol + H+ + octadecenoate (n-C18:1)  (cytosol)
   Genes: g.25201.CDS.2785

135. Lysophospholipase L2 (2-acylglycerophosphotidate, n-C12:0) (LPLIPAL2A120), EC 3.1.1.5
   2-dodecanoyl-sn-glycerol 3-phosphate + H2O => laurate + Glycerol 3-phosphate + 2 H+  (cytosol)
   Genes: g.25201.CDS.2785

136. Lysophospholipase L2 (2-acylglycerophosphotidate, n-C14:0) (LPLIPAL2A140), EC 3.1.1.5
   2-tetradecanoyl-sn-glycerol 3-phosphate + H2O => Glycerol 3-phosphate + 2 H+ + tetradecanoate (n-C14:0)  (cytosol)
   Genes: g.25201.CDS.2785

137. Lysophospholipase L2 (2-acylglycerophosphotidate, n-C14:1) (LPLIPAL2A141), EC 3.1.1.5
   2-tetradec-7-enoyl-sn-glycerol 3-phosphate + H2O => Glycerol 3-phosphate + 2 H+ + tetradecenoate (n-C14:1)  (cytosol)
   Genes: g.25201.CDS.2785

138. Lysophospholipase L2 (2-acylglycerophosphotidate, n-C16:0) (LPLIPAL2A160), EC 3.1.1.5
   2-hexadecanoyl-sn-glycerol 3-phosphate + H2O => Glycerol 3-phosphate + 2 H+ + Hexadecanoate (n-C16:0)  (cytosol)
   Genes: g.25201.CDS.2785

139. Lysophospholipase L2 (2-acylglycerophosphotidate, n-C16:1) (LPLIPAL2A161)
   2-hexadec-9-enoyl-sn-glycerol 3-phosphate + H2O => Glycerol 3-phosphate + 2 H+ + Hexadecenoate (n-C16:1)  (cytosol)
   Genes: g.25201.CDS.2785

140. Lysophospholipase L2 (2-acylglycerophosphotidate, n-C18:0) (LPLIPAL2A180), EC 3.1.1.5
   2-octadecanoyl-sn-glycerol 3-phosphate + H2O => Glycerol 3-phosphate + 2 H+ + octadecanoate (n-C18:0)  (cytosol)
   Genes: g.25201.CDS.2785

141. Lysophospholipase L2 (2-acylglycerophosphotidate, n-C18:1) (LPLIPAL2A181)
   2-octadec-11-enoyl-sn-glycerol 3-phosphate + H2O => Glycerol 3-phosphate + 2 H+ + octadecenoate (n-C18:1)  (cytosol)
   Genes: g.25201.CDS.2785

142. Lysophospholipase L2 (2-acylglycerophosphoethanolamine, n-C12:0) (LPLIPAL2E120)
   2-Acyl-sn-glycero-3-phosphoethanolamine (n-C12:0) + H2O => laurate + sn-Glycero-3-phosphoethanolamine + H+  (cytosol)
   Genes: g.25201.CDS.2785

143. Lysophospholipase L2 (2-acylglycerophosphoethanolamine, n-C14:0) (LPLIPAL2E140)
   2-Acyl-sn-glycero-3-phosphoethanolamine (n-C14:0) + H2O => sn-Glycero-3-phosphoethanolamine + H+ + tetradecanoate (n-C14:0)  (cytosol)
   Genes: g.25201.CDS.2785

144. Lysophospholipase L2 (2-acylglycerophosphoethanolamine, n-C14:1) (LPLIPAL2E141)
   2-Acyl-sn-glycero-3-phosphoethanolamine (n-C14:1) + H2O => sn-Glycero-3-phosphoethanolamine + H+ + tetradecenoate (n-C14:1)  (cytosol)
   Genes: g.25201.CDS.2785

145. Lysophospholipase L2 (2-acylglycerophosphoethanolamine, n-C16:0) (LPLIPAL2E160), EC 3.1.1.5
   2-Acyl-sn-glycero-3-phosphoethanolamine (n-C16:0) + H2O => sn-Glycero-3-phosphoethanolamine + H+ + Hexadecanoate (n-C16:0)  (cytosol)
   Genes: g.25201.CDS.2785

146. Lysophospholipase L2 (2-acylglycerophosphoethanolamine, n-C16:1) (LPLIPAL2E161)
   2-Acyl-sn-glycero-3-phosphoethanolamine (n-C16:1) + H2O => sn-Glycero-3-phosphoethanolamine + H+ + Hexadecenoate (n-C16:1)  (cytosol)
   Genes: g.25201.CDS.2785

147. Lysophospholipase L2 (2-acylglycerophosphoethanolamine, n-C18:0) (LPLIPAL2E180), EC 3.1.1.5
   2-Acyl-sn-glycero-3-phosphoethanolamine (n-C18:0) + H2O => sn-Glycero-3-phosphoethanolamine + H+ + octadecanoate (n-C18:0)  (cytosol)
   Genes: g.25201.CDS.2785

148. Lysophospholipase L2 (2-acylglycerophosphoethanolamine, n-C18:1) (LPLIPAL2E181)
   2-Acyl-sn-glycero-3-phosphoethanolamine (n-C18:1) + H2O => sn-Glycero-3-phosphoethanolamine + H+ + octadecenoate (n-C18:1)  (cytosol)
   Genes: g.25201.CDS.2785

149. Lysophospholipase L2 (2-acylglycerophosphoglycerol, n-C12:0) (LPLIPAL2G120)
   2-Acyl-sn-glycero-3-phosphoglycerol (n-C12:0) + H2O => laurate + Glycerophosphoglycerol + H+  (cytosol)
   Genes: g.25201.CDS.2785

150. Lysophospholipase L2 (2-acylglycerophosphoglycerol, n-C14:0) (LPLIPAL2G140)
   2-Acyl-sn-glycero-3-phosphoglycerol (n-C14:0) + H2O => Glycerophosphoglycerol + H+ + tetradecanoate (n-C14:0)  (cytosol)
   Genes: g.25201.CDS.2785

151. Lysophospholipase L2 (2-acylglycerophosphoglycerol, n-C14:1) (LPLIPAL2G141)
   2-Acyl-sn-glycero-3-phosphoglycerol (n-C14:1) + H2O => Glycerophosphoglycerol + H+ + tetradecenoate (n-C14:1)  (cytosol)
   Genes: g.25201.CDS.2785

152. Lysophospholipase L2 (2-acylglycerophosphoglycerol, n-C16:0) (LPLIPAL2G160)
   2-Acyl-sn-glycero-3-phosphoglycerol (n-C16:0) + H2O => Glycerophosphoglycerol + H+ + Hexadecanoate (n-C16:0)  (cytosol)
   Genes: g.25201.CDS.2785

153. Lysophospholipase L2 (2-acylglycerophosphoglycerol, n-C16:1) (LPLIPAL2G161)
   2-Acyl-sn-glycero-3-phosphoglycerol (n-C16:1) + H2O => Glycerophosphoglycerol + H+ + Hexadecenoate (n-C16:1)  (cytosol)
   Genes: g.25201.CDS.2785

154. Lysophospholipase L2 (2-acylglycerophosphoglycerol, n-C18:0) (LPLIPAL2G180)
   2-Acyl-sn-glycero-3-phosphoglycerol (n-C18:0) + H2O => Glycerophosphoglycerol + H+ + octadecanoate (n-C18:0)  (cytosol)
   Genes: g.25201.CDS.2785

155. Lysophospholipase L2 (2-acylglycerophosphoglycerol, n-C18:1) (LPLIPAL2G181)
   2-Acyl-sn-glycero-3-phosphoglycerol (n-C18:1) + H2O => Glycerophosphoglycerol + H+ + octadecenoate (n-C18:1)  (cytosol)
   Genes: g.25201.CDS.2785

156. Phosphoethanolamine Cytidyltransferase (PETHCT), EC 2.7.7.14
   CTP + O-phosphonatoethanaminium(1-) + H+ => CDP-ethanolamine(1-) + Diphosphate  (cytosol)
   Genes: g.25201.CDS.1184